Fructose and mannose metabolism in Bacillus mycoides AH603
Subsystem of AGORA2 Bacillus mycoides AH603, a genome-scale metabolic model of Bacillus mycoides AH603, version 2.01. It holds 15 reactions and 27 genes.

- ATP + Erythritol ⇌ ADP + D-Erythritol 4-phosphate in the cytosol. ATP:erythritol 4-phosphotransferase, encoded by BCERE0026_RS04660 or WP_002011107.1.
- D-Fructose 1-phosphate ⇌ Dihydroxyacetone phosphate + D-Glyceraldehyde in the cytosol. D-Fructose 1-Phosphate D-Glyceraldehyde-3-Phosphate-Lyase (EC 4.1.2.13), encoded by BCERE0026_RS25065.
- ATP + D-Glyceraldehyde → ADP + Glyceraldehyde 3-phosphate + proton in the cytosol. Triokinase (EC 2.7.1.28), encoded by WP_002063443.1 or BCERE0026_RS00775 or BCERE0026_RS03585 or BCERE0026_RS10340 or BCERE0026_RS06245.
- beta-D-fructofuranose 2,6-bisphosphate(4-) + Water → D-Fructose 6-phosphate + hydrogenphosphate in the cytosol. Fructose-2, 6-Bisphosphate 2-Phosphatase (EC 3.1.3.46), encoded by BCERE0026_RS19175 or WP_033706728.1.
- ADP + D-Fructose 6-phosphate ⇌ AMP + D-Fructose 1,6-bisphosphate + proton in the cytosol. ADP:D-fructose-6-phosphate 1-phosphotransferase, encoded by BCERE0026_RS02995 or WP_002063793.1.
- D-Fructose 6-phosphate + ITP(3-) ⇌ D-Fructose 1,6-bisphosphate + proton + IDP(3-) in the cytosol. ITP:D-fructose-6-phosphate 1-phosphotransferase, encoded by BCERE0026_RS00040 or WP_002009621.1 or BCERE0026_RS00045.
- D-Mannose 6-phosphate ⇌ D-Fructose 6-phosphate in the cytosol. Mannose-6-Phosphate Isomerase (EC 5.3.1.8), encoded by BCERE0026_RS27575 or BCERE0026_RS13730.
- D-Fructose 6-phosphate + UTP → D-Fructose 1,6-bisphosphate + proton + UDP in the cytosol. UTP:D-Fructose-6-Phosphate 1-Phosphotransferase, encoded by BCERE0026_RS00045 or WP_002009621.1 or BCERE0026_RS00040.
- ATP + L-fucose → ADP + L-Fucose 1-phosphate + proton in the cytosol. Fucokinase (EC 2.7.1.52), encoded by BCERE0026_RS16905 or WP_002137839.1.
- GTP + proton + D-Mannose 1-phosphate → GDP-alpha-D-mannose(2-) + Diphosphate in the cytosol. mannose-1-phosphate guanylyltransferase (EC 2.7.7.13), encoded by BCERE0026_RS19985 or BCERE0026_RS19985.
- D-Mannose 1-phosphate ⇌ D-Mannose 6-phosphate in the cytosol. Phosphomannomutase (EC 5.4.2.8), encoded by BCERE0026_RS19985.
- Water + Nicotinamide adenine dinucleotide + Salicylaldehyde ⇌ 2 proton + Nicotinamide adenine dinucleotide - reduced + Salicylic acid, o-Hydroxybenzoic acid in the cytosol. salicylaldehyde:NAD+ oxidoreductase, encoded by BCERE0026_RS17710 or BCERE0026_RS10995 or WP_002066806.1 or WP_033706770.1.
- D-glucose ⇌ D-Fructose in the cytosol. xylose isomerase (EC 5.3.1.5), encoded by WP_002069434.1 or (WP_002015845.1 or BCERE0026_RS23260).
- ATP + D-Fructose → ADP + D-Fructose 6-phosphate + proton in the cytosol. Hexokinase (D-Fructose:ATP) (EC 2.7.1.1, 2.7.1.4), no gene assigned.
- D-Tagatose 6-phosphate + UTP ⇌ proton + D-Tagatose 1,6-biphosphate + UDP in the cytosol. UTP:D-Tagatose 6-phosphate 1-phosphotransferase, encoded by BCERE0026_RS00040 or WP_002009621.1 or BCERE0026_RS00045.

Genes: BCERE0026_RS02995, WP_002063793.1, BCERE0026_RS04660, WP_002011107.1, BCERE0026_RS25065, BCERE0026_RS19175, WP_033706728.1, BCERE0026_RS16905, WP_002137839.1, BCERE0026_RS00040, WP_002009621.1, BCERE0026_RS00045, BCERE0026_RS19985, BCERE0026_RS27575, BCERE0026_RS13730, BCERE0026_RS17710, BCERE0026_RS10995, WP_002066806.1, WP_033706770.1, WP_002063443.1, BCERE0026_RS00775, BCERE0026_RS03585, BCERE0026_RS10340, BCERE0026_RS06245, WP_002069434.1, WP_002015845.1, BCERE0026_RS23260